Tryptophan metabolism in Lentilactobacillus parabuchneri
Subsystem of Lactobacillus parabuchneri strain FAM21829 (Tjmoutinho/Lactobacillus), a genome-scale metabolic model of Lentilactobacillus parabuchneri. It holds 4 reactions and 3 genes.
The model file names no subsystems; reactions are grouped by the subsystem or pathway that their identifiers have in BiGG, VMH, KEGG or MetaCyc, so a group may be only a fragment of its pathway.

1. rxn03366, EC 1.2.1.-
   H2O + NADP + 5-(2'-Formylethyl)-4,6-dihydroxypicolinate <=> NADPH + 2 H+ + 5-(2'-Carboxyethyl)-4,6-dihydroxypicolinate  (cytosol)
   Genes: 152331_._19_._peg_._1244

2. rxn03365, EC 1.2.1.-
   H2O + NAD + 5-(2'-Formylethyl)-4,6-dihydroxypicolinate <=> NADH + 2 H+ + 5-(2'-Carboxyethyl)-4,6-dihydroxypicolinate  (cytosol)
   Genes: 152331_._19_._peg_._1244

3. 2-oxoadipate dehydrogenase complex, EC 1.2.4.2, 1.8.1.4, 2.3.1.61
   NAD + CoA + H+ + 2-Oxoadipate <=> NADH + CO2 + Glutaryl-CoA  (cytosol)
   Genes: 152331_._19_._peg_._2630

4. Indole-3-acetamide amidohydrolase, EC 3.5.1.4
   H2O + Indole-3-acetamide => NH3 + Indoleacetate  (cytosol)
   Genes: 152331_._19_._peg_._1018

Genes: 152331_._19_._peg_._1244, 152331_._19_._peg_._2630, 152331_._19_._peg_._1018